Galactose metabolism in an organism or community that the file does not name
Subsystem of SRR9206459.asm1 (Gibbons-Lab/2021_microbiome_course_data), a genome-scale metabolic model of an organism or community that the file does not name. It holds 4 reactions and 3 genes.
The model file names no subsystems; reactions are grouped by the subsystem or pathway that their identifiers have in BiGG, VMH, KEGG or MetaCyc, so a group may be only a fragment of its pathway.

reaction | equation | compartment | EC | gene rule | PMID
CT6PT | CTP + D-Tagatose 6-phosphate => CDP + H+ + D-Tagatose 1,6-biphosphate | cytosol | - | k141_2_118 | -
GALM2: Aldose 1-epimerase (galactose) | Beta D-Galactose => D-Galactose | cytosol | 5.1.3.3 | k141_35_22 | -
RAFGH: Raffinose galactohydrolase | H2O + Raffinose => D-Galactose + Sucrose | cytosol | 3.2.1.22 | k141_50_233 | -
UT6PT | D-Tagatose 6-phosphate + UTP => H+ + D-Tagatose 1,6-biphosphate + UDP | cytosol | - | k141_2_118 | -

Genes: k141_2_118, k141_35_22, k141_50_233